KBase model GCF_001274895.1: Transport, extracellular
Organism: Corynebacterium lactis RW2-5
6 reactions and 4 genes.
The model file names no subsystems; reactions are grouped by the subsystem or pathway that their identifiers have in BiGG, VMH, KEGG or MetaCyc, so a group may be only a fragment of its pathway.

1. Na+/Proline-L symporter
   L-Proline [extracellular space] + Na+ [extracellular space] ⇌ L-Proline [cytosol] + Na+ [cytosol]
   Genes: CLAC_RS04330

2. L-lactate reversible transport via proton symport
   H+ [extracellular space] + L-Lactate [extracellular space] ⇌ H+ [cytosol] + L-Lactate [cytosol]
   Genes: CLAC_RS00055

3. L-lysine reversible transport via proton symport
   L-Lysine [extracellular space] + H+ [extracellular space] ⇌ L-Lysine [cytosol] + H+ [cytosol]
   Genes: CLAC_RS06165

4. Fucose 1-phosphate transport via phosphate antiport
   2 Phosphate [cytosol] + L-Fucose 1-phosphate [extracellular space] ⇌ 2 Phosphate [extracellular space] + L-Fucose 1-phosphate [cytosol]
   Genes: CLAC_RS11085

5. Mannose-6-phosphate transport via phosphate antiport
   2 Phosphate [cytosol] + D-mannose-6-phosphate [extracellular space] ⇌ 2 Phosphate [extracellular space] + D-mannose-6-phosphate [cytosol]
   Genes: CLAC_RS11085

6. calcium transport in/out via proton antiporter, EC 2.A.19.-.-
   Ca2+ [extracellular space] + H+ [cytosol] → Ca2+ [cytosol] + H+ [extracellular space]

Genes: CLAC_RS04330, CLAC_RS00055, CLAC_RS06165, CLAC_RS11085